One subsystem of 2014_05_05_model (marichards/methanococcus), a genome-scale metabolic model of Methanococcus maripaludis S2: 9 reactions and 4 genes.
The model file names no subsystems; reactions are grouped by the subsystem or pathway that their identifiers have in BiGG, VMH, KEGG or MetaCyc, so a group may be only a fragment of its pathway.

- NADP + 5-Amino-6-5-phosphoribitylaminouracil ⇌ H + NADPH + 5-Amino-6-5-phosphoribosylaminouracil in the cytosol. 5-amino-6-(5-phosphoribitylamino)uracil:NADP+ 1'-oxidoreductase (EC 1.1.1.193), encoded by fig|267377.1.peg.1348.
- D-Ribulose5-phosphate → H + Formate + 3-4-dihydroxy-2-butanone4-phosphate in the cytosol. 3,4-Dihydroxy-2-butanone 4-phosphate synthase (EC 4.1.99.12), encoded by unknown gene and fig|267377.1.peg.183.
- 4-1-D-Ribitylamino-5-aminouracil + 3-4-dihydroxy-2-butanone4-phosphate ⇌ H + 2 H2O + Phosphate + 6-7-Dimethyl-8-1-D-ribityllumazine in the cytosol. 6,7-Dimethyl-8-(1-D-ribityl)lumazine:6,7-dimethyl-8-(1-D-ribityl) (EC 2.5.1.78), encoded by fig|267377.1.peg.50.
- 2 6-7-Dimethyl-8-1-D-ribityllumazine → 4-1-D-Ribitylamino-5-aminouracil + Riboflavin in the cytosol. 6,7-Dimethyl-8-(1-D-ribityl)lumazine:6,7-dimethyl-8-(1-D-ribityl) (EC 2.5.1.9), encoded by fig|267377.1.peg.180.
- Riboflavin + ATP → ADP + FMN in the cytosol. ATP:riboflavin 5'-phosphotransferase (EC 2.7.1.26), encoded by unknown gene.
- ATP + FMN → PPi + FAD in the cytosol. ATP:FMN adenylyltransferase (EC 2.7.7.2), encoded by unknown gene.
- 3 H2O + GTP → H + Formate + PPi + 2_5-Diamino-6-5'-phosphoribosylamino-4-pyrimidineone in the cytosol. GTP 7,8-8,9-dihydrolase (pyrophosphate-forming) (EC 3.5.4.25), encoded by fig|267377.1.peg.183.
- H + H2O + 2_5-Diamino-6-5'-phosphoribosylamino-4-pyrimidineone → NH3 + 5-Amino-6-5-phosphoribosylaminouracil in the cytosol. 2,5-Diamino-6-hydroxy-4-(5-phosphoribosylamino)-pyrimidine (EC 3.5.4.26), encoded by unknown gene and fig|267377.1.peg.1348.
- H2O + 5-Amino-6-5-phosphoribitylaminouracil → H + Phosphate + 4-1-D-Ribitylamino-5-aminouracil in the cytosol. pyrimidine phosphatase (EC 3.1.3.-, 3.1.3.104), encoded by unknown gene.

Subsystem: Riboflavin metabolism